Butanoate metabolism in an organism or community that the file does not name
Subsystem of 1496.3074.PATRIC.KEGGprot.bhi (csbl/cdifficile_diet_interactions), a genome-scale metabolic model of an organism or community that the file does not name. It holds 7 reactions and 16 genes.
The model file names no subsystems; reactions are grouped by the subsystem or pathway that their identifiers have in BiGG, VMH, KEGG or MetaCyc, so a group may be only a fragment of its pathway.
Identifiers like cdf:CD630_07150 are KEGG genes, often of other species, which seem to stand in for this genome's matching genes.

1. Butanoyl-Coa:Phosphate Butanoyltransferase, EC 2.3.1.19
   Butyryl-CoA + Phosphate ⇌ Butanoylphosphate + CoA  (cytosol)
   Genes: cdf:CD630_07150 or ddf:DEFDS_1240 or cdf:CD630_01120 or cni:Calni_0776 or cdf:CD630_24250

2. Atp:Butanoate 1-Phosphotransferase, EC 2.7.2.7
   Butyrate + ATP ⇌ ADP + Butanoylphosphate  (cytosol)
   Genes: cdf:CD630_24260 or cdf:CD630_01130 or cdf:CD630_23790

3. Succinate-Semialdehyde:Nadp+ Oxidoreductase (Coa-Acylating), EC 1.2.1.76
   Succinyl-CoA + NADPH + H+ ⇌ 4-Oxobutanoate + NADP + CoA  (cytosol)
   Genes: cdf:CD630_23420

4. 4-Hydroxybutanoate:NAD+ oxidoreductase, EC 1.1.1.61, 1.2.1.16
   NADH + H+ + 4-Oxobutanoate ⇌ NAD + 4-Hydroxybutanoate  (cytosol)
   Genes: cdc:CD196_2181

5. RXN-8889, EC 2.8.3.-
   4-Hydroxybutanoate + Acetyl-CoA ⇌ Acetate + 4-Hydroxybutyryl-CoA  (cytosol)
   Genes: ctyk:CTK_C07660 or cdf:CD630_23390 or med:MELS_0437

6. Butanoyl-CoA:acetate CoA-transferase, EC 2.8.3.8
   Acetate + Butyryl-CoA ⇌ Acetyl-CoA + Butyrate  (cytosol)
   Genes: cdf:CD630_26780 or cdc:CD196_2518

7. Vinylacetyl-CoA delta3-delta2-isomerase, EC 5.3.3.3
   3-Butenoyl-CoA ⇌ Crotonyl-CoA  (cytosol)
   Genes: cdf:CD630_23410